Biosynthesis of type II polyketide products in Yersinia pestis KIM10+
Subsystem of Path2Models BMID000000141802, a genome-scale metabolic model of Yersinia pestis KIM10+. It holds 1 reaction and 2 genes.
The model assigns no subsystems; reactions are grouped by the KEGG pathway of their KEGG reaction, so a group may be only a fragment of its pathway. Arrows are two-way because the pipeline did not curate directions.

1. FMNH2:NAD+ oxidoreductase, EC 1.5.1.-, 1.5.1.29, 1.5.1.39, 1.5.1.41, 1.5.1.42
   2 H(+) + NADH(2-) + flavin mononucleotide ⇌ FMNH2 + NAD(+)  (intracellular)
   Genes: y0462 or y0246

Genes: y0462, y0246